KBase model GCF_000025345.1: Reactions with no subsystem (part 2 of 2)
Organism: Geodermatophilus obscurus DSM 43160
210 reactions and 215 genes.

101. 14-methyl-3-hydroxy-hexa-decanoyl-ACP hydro-lyase (rxn05381_c0), EC 4.2.1.0
   14-methyl-3-hydroxy-hexa-decanoyl-ACP → H2O + 14-methyl-trans-hexa-dec-2-enoyl-ACP  (cytosol)

102. 14-methyl-trans-hexa-dec-2-enoyl-ACP:NAD+ oxidoreductase (A-specific) (rxn05438_c0), EC 1.3.1.0
   NADH + H+ + 14-methyl-trans-hexa-dec-2-enoyl-ACP → NAD + 14-methyl-hexa-decanoyl-ACP  (cytosol)
   Genes: GOBS_RS10290

103. isohexadecanoyl-lipoteichoic acid synthesis (n=24), linked, unsubstituted (rxn10297_c0), EC 2.7.8.12
   24 CDPglycerol + Diglucosyl-1,2 diisohexadecanoylglycerol ⇌ 24 CMP + 24 H+ + Isohexadecanoyllipoteichoic acid (n=24), linked, unsubstituted  (cytosol)
   Genes: GOBS_RS06295

104. isohexadecanoyl-lipoteichoic acid synthesis (n=24), linked, N-acetylglucosamine substituted (rxn10315_c0), EC 2.7.8.-
   24 UDP-N-acetylglucosamine + Isohexadecanoyllipoteichoic acid (n=24), linked, unsubstituted ⇌ 24 UDP + Isohexadecanoyllipoteichoic acid (n=24), linked, N-acetyl-D-glucosamine  (cytosol)
   Genes: GOBS_RS20250

105. citrate hydroxymutase (rxn00973_c0), EC 4.2.1.3
   Citrate ⇌ Isocitrate  (cytosol)
   Genes: GOBS_RS13845 and GOBS_RS10175
   KEGG R01324

106. DNA replication (rxn13783_c0)
   → DNA replication  (cytosol)
   Genes: GOBS_RS15900 and GOBS_RS13800 and GOBS_RS00010 and GOBS_RS21675 and GOBS_RS02385 and GOBS_RS25165 and GOBS_RS24835 and GOBS_RS07490 and GOBS_RS14590 and GOBS_RS15265 and GOBS_RS00055 and GOBS_RS03025 and GOBS_RS11475 and GOBS_RS07970 and GOBS_RS00005 and GOBS_RS19960 and GOBS_RS14585 and GOBS_RS00050 and GOBS_RS06690 and GOBS_RS09545 and GOBS_RS03050 and GOBS_RS19635 and GOBS_RS08265

107. rxn12008 (rxn12008_c0), EC 2.5.1.-
   Isopentenyldiphosphate + all-trans-Heptaprenyl diphosphate → PPi + H+ + Farnesylfarnesylgeraniol  (cytosol)
   Genes: GOBS_RS22255
   KEGG R05611

108. (E)-octaprenyl-diphosphate:isopentenyl-diphosphate octaprenyltranstransferase (rxn05028_c0), EC 2.5.1.-, 2.5.1.84, 2.5.1.85
   Isopentenyldiphosphate + Farnesylfarnesylgeraniol → PPi + H+ + Solanesyl diphosphate  (cytosol)
   Genes: GOBS_RS22255
   KEGG R07267

109. aminopeptidase (rxn12637_c0), EC 3.4.13.18
   H2O + gly-asp-L ⇌ Glycine + L-Aspartate  (cytosol)
   Genes: (GOBS_RS20580 and GOBS_RS21950) or (GOBS_RS16455 and GOBS_RS05485) or GOBS_RS15390 or GOBS_RS07615

110. Gly-Phe aminopeptidase (rxn12846_c0), EC 3.4.11.2
   H2O + Gly-Phe ⇌ Glycine + L-Phenylalanine  (cytosol)
   Genes: (GOBS_RS20580 and GOBS_RS21950) or (GOBS_RS16455 and GOBS_RS05485) or GOBS_RS15390 or GOBS_RS07615

111. aminopeptidase (rxn12641_c0), EC 3.4.13.18
   H2O + L-alanylglycine ⇌ Glycine + L-Alanine  (cytosol)
   Genes: (GOBS_RS20580 and GOBS_RS21950) or (GOBS_RS16455 and GOBS_RS05485) or GOBS_RS15390 or GOBS_RS07615

112. Gly-Try aminopeptidase (rxn12847_c0), EC 3.4.11.2
   H2O + Gly-Tyr ⇌ Glycine + L-Tyrosine  (cytosol)
   Genes: (GOBS_RS20580 and GOBS_RS21950) or (GOBS_RS16455 and GOBS_RS05485) or GOBS_RS15390 or GOBS_RS07615

113. aminopeptidase (rxn12646_c0), EC 3.4.13.18
   H2O + Gly-Gln ⇌ Glycine + L-Glutamine  (cytosol)
   Genes: (GOBS_RS20580 and GOBS_RS21950) or (GOBS_RS16455 and GOBS_RS05485) or GOBS_RS15390 or GOBS_RS07615

114. Gly-Cys aminopeptidase (rxn12844_c0), EC 3.4.11.2
   H2O + Gly-Cys ⇌ Glycine + L-Cysteine  (cytosol)
   Genes: (GOBS_RS20580 and GOBS_RS21950) or (GOBS_RS16455 and GOBS_RS05485) or GOBS_RS15390 or GOBS_RS07615

115. methionyl aminopeptidase (rxn12634_c0)
   H2O + gly-glu-L ⇌ L-Glutamate + Glycine  (cytosol)
   Genes: (GOBS_RS20580 and GOBS_RS21950) or (GOBS_RS16455 and GOBS_RS05485) or GOBS_RS15390 or GOBS_RS07615

116. 10-Formyltetrahydrofolate:L-glutamate ligase (ADP-forming) (rxn01210_c0), EC 6.3.2.12, 6.3.2.17
   ATP + L-Glutamate + 10-Formyltetrahydrofolate → ADP + Phosphate + H+ + 10-Formyl-THF-L-glutamate  (cytosol)
   Genes: GOBS_RS14045 and GOBS_RS07810
   KEGG R01654

117. methionyl aminopeptidase (rxn12640_c0)
   H2O + ala-L-glu-L ⇌ L-Glutamate + L-Alanine  (cytosol)
   Genes: (GOBS_RS20580 and GOBS_RS21950) or (GOBS_RS16455 and GOBS_RS05485) or GOBS_RS15390 or GOBS_RS07615

118. 4-Hydroxy-L-glutamate:2-oxoglutarate aminotransferase (rxn02339_c0), EC 2.6.1.23
   2-Oxoglutarate + 4-Hydroxy-L-glutamate ⇌ L-Glutamate + 4-Hydroxy-2-oxoglutarate  (cytosol)
   Genes: GOBS_RS00245 and GOBS_RS22155
   KEGG R03266

119. gamma-glutamyltranspeptidase family protein (rxn02792_c0), EC 2.3.2.2
   L-Glutamate + H+ + L-3-Cyanoalanine → H2O + CO2 + gamma-Glutamyl-3-aminopropiononitrile  (cytosol)
   Genes: GOBS_RS05415 and GOBS_RS11410

120. methionyl aminopeptidase (rxn12644_c0)
   H2O + ala-L-Thr-L ⇌ L-Alanine + L-Threonine  (cytosol)
   Genes: (GOBS_RS20580 and GOBS_RS21950) or (GOBS_RS16455 and GOBS_RS05485) or GOBS_RS15390 or GOBS_RS07615

121. aminopeptidase (rxn12639_c0), EC 3.4.13.18
   H2O + Ala-Gln ⇌ L-Alanine + L-Glutamine  (cytosol)
   Genes: (GOBS_RS20580 and GOBS_RS21950) or (GOBS_RS16455 and GOBS_RS05485) or GOBS_RS15390 or GOBS_RS07615

122. aminopeptidase (rxn12633_c0), EC 3.4.13.18
   H2O + ala-L-asp-L ⇌ L-Alanine + L-Aspartate  (cytosol)
   Genes: (GOBS_RS20580 and GOBS_RS21950) or (GOBS_RS16455 and GOBS_RS05485) or GOBS_RS15390 or GOBS_RS07615

123. aminopeptidase (rxn12642_c0), EC 3.4.13.18
   H2O + Ala-His ⇌ L-Alanine + L-Histidine  (cytosol)
   Genes: (GOBS_RS20580 and GOBS_RS21950) or (GOBS_RS16455 and GOBS_RS05485) or GOBS_RS15390 or GOBS_RS07615

124. methionyl aminopeptidase (rxn12636_c0)
   H2O + H+ + met-L-ala-L ⇌ L-Alanine + L-Methionine  (cytosol)
   Genes: (GOBS_RS20580 and GOBS_RS21950) or (GOBS_RS16455 and GOBS_RS05485) or GOBS_RS15390 or GOBS_RS07615

125. aminopeptidase (rxn12635_c0), EC 3.4.13.18
   H2O + Gly-Met ⇌ Glycine + L-Methionine  (cytosol)
   Genes: (GOBS_RS20580 and GOBS_RS21950) or (GOBS_RS16455 and GOBS_RS05485) or GOBS_RS15390 or GOBS_RS07615

126. Gly-Leu aminopeptidase (rxn12845_c0), EC 3.4.11.2
   H2O + Gly-Leu ⇌ Glycine + L-Leucine  (cytosol)
   Genes: (GOBS_RS20580 and GOBS_RS21950) or (GOBS_RS16455 and GOBS_RS05485) or GOBS_RS15390 or GOBS_RS07615

127. methionyl aminopeptidase (rxn12645_c0)
   H2O + gly-asn-L ⇌ Glycine + L-Asparagine  (cytosol)
   Genes: (GOBS_RS20580 and GOBS_RS21950) or (GOBS_RS16455 and GOBS_RS05485) or GOBS_RS15390 or GOBS_RS07615

128. NAD kinase (dTTP) (rxn10060_c0), EC 2.7.1.23
   NAD + TTP ⇌ NADP + H+ + dTDP  (cytosol)
   Genes: GOBS_RS14690

129. methionyl aminopeptidase (rxn12638_c0)
   H2O + gly-pro-L → Glycine + L-Proline  (cytosol)
   Genes: (GOBS_RS20580 and GOBS_RS21950) or (GOBS_RS16455 and GOBS_RS05485) or GOBS_RS15390 or GOBS_RS07615

130. (S)-2-methylbutanoyl-CoA:oxygen 2,3-oxidoreductase (rxn02268_c0), EC 1.3.99.2
   O2 + 2 2-Methylbutyryl-CoA → 2 H2O + 2 Tiglyl-CoA  (cytosol)
   Genes: (GOBS_RS21300 and GOBS_RS19110 and GOBS_RS08900 and GOBS_RS13610 and GOBS_RS11640 and GOBS_RS06770) or GOBS_RS12480

131. FACOAL150(anteiso) (rxn05248_c0), EC 6.2.1.3
   ATP + CoA + fa4 → PPi + AMP + fa4coa  (cytosol)
   Genes: GOBS_RS11630 and GOBS_RS16315 and GOBS_RS08955 and GOBS_RS15015 and GOBS_RS22450 and GOBS_RS18270 and GOBS_RS20330 and GOBS_RS04005 and GOBS_RS10195

132. NCAIR synthetase and NCAIR mutase (rxn05229_c0)
   ATP + H2CO3 + AIR → ADP + Phosphate + H+ + 5'-Phosphoribosyl-4-carboxy-5-aminoimidazole  (cytosol)
   Genes: GOBS_RS21310 and GOBS_RS21305

133. 14-methyl-trans-pentadec-2-enoyl-ACP:NAD+ oxidoreductase (A-specific) (rxn05450_c0), EC 1.3.1.0
   NADH + H+ + 14-methyl-trans-pentadec-2-enoyl-ACP → NAD + 14-methyl-pentadecanoyl-ACP  (cytosol)
   Genes: GOBS_RS10290

134. isoheptadecanoyl-lipoteichoic acid synthesis (n=24), linked, unsubstituted (rxn10292_c0), EC 2.7.8.12
   24 CDPglycerol + Diglucosyl-1,2 diisoheptadecanoylglycerol ⇌ 24 CMP + 24 H+ + Isoheptadecanoyllipoteichoic acid (n=24), linked, unsubstituted  (cytosol)
   Genes: GOBS_RS06295

135. isoheptadecanoyl-lipoteichoic acid synthesis (n=24), linked, N-acetylglucosamine substituted (rxn10310_c0), EC 2.7.8.-
   24 UDP-N-acetylglucosamine + Isoheptadecanoyllipoteichoic acid (n=24), linked, unsubstituted ⇌ 24 UDP + Isoheptadecanoyllipoteichoic acid (n=24), linked, N-acetyl-D-glucosamine  (cytosol)
   Genes: GOBS_RS20250

136. Acetyl-CoA:carbon-dioxide ligase (ADP-forming) (rxn06673_c0), EC 6.4.1.2
   Acetyl-CoA + Carboxybiotin-carboxyl-carrier protein → Malonyl-CoA + Holo-[carboxylase]  (cytosol)
   Genes: GOBS_RS00750 and GOBS_RS04360 and GOBS_RS21355
   KEGG R04386

137. 10-methyl-trans-undec-2-enoyl-ACP:NAD+ oxidoreductase (A-specific) (rxn05448_c0), EC 1.3.1.0
   NADH + H+ + 10-methyl-trans-undec-2-enoyl-ACP → NAD + 10-methyl-undecanoyl-ACP  (cytosol)
   Genes: GOBS_RS10290

138. 10-methyl-undecanoyl-ACP:malonyl-[acyl-carrier-protein] C-acyltransferase (decarboxylating) (rxn05425_c0), EC 2.3.1.0
   Malonyl-acyl-carrierprotein- + 10-methyl-undecanoyl-ACP → CO2 + ACP + 12-methyl-3-oxo-tridecanoyl-ACP  (cytosol)
   Genes: GOBS_RS17180 and GOBS_RS17170 and GOBS_RS11860

139. 12-methyl-3-oxo-tridecanoyl-ACP:NADP+ oxidoreductase (rxn05426_c0), EC 1.1.1.0
   NADPH + H+ + 12-methyl-3-oxo-tridecanoyl-ACP ⇌ NADP + 12-methyl-3-hydroxy-tridecanoyl-ACP  (cytosol)
   Genes: GOBS_RS01520 and GOBS_RS03655 and GOBS_RS10455 and GOBS_RS09015 and GOBS_RS18410 and GOBS_RS08470 and GOBS_RS10285 and GOBS_RS18635 and GOBS_RS01735 and GOBS_RS10170 and GOBS_RS20325 and GOBS_RS11945 and GOBS_RS18820

140. 6-methyl-trans-hept-2-enoyl-ACP:NAD+ oxidoreductase (A-specific) (rxn05446_c0), EC 1.3.1.0
   NADH + H+ + 6-methyl-trans-hept-2-enoyl-ACP → NAD + 6-methyl-heptanoyl-ACP  (cytosol)
   Genes: GOBS_RS10290

141. 6-methyl-heptanoyl-ACP:malonyl-[acyl-carrier-protein] C-acyltransferase (decarboxylating) (rxn05417_c0), EC 2.3.1.0
   Malonyl-acyl-carrierprotein- + 6-methyl-heptanoyl-ACP → CO2 + ACP + 8-methyl-3-oxo-nonanoyl-ACP  (cytosol)
   Genes: GOBS_RS17180 and GOBS_RS17170 and GOBS_RS11860

142. 8-methyl-3-oxo-nonanoyl-ACP:NADP+ oxidoreductase (rxn05418_c0), EC 1.1.1.0
   NADPH + H+ + 8-methyl-3-oxo-nonanoyl-ACP ⇌ NADP + 8-methyl-3-hydroxy-nonanoyl-ACP  (cytosol)
   Genes: GOBS_RS01520 and GOBS_RS03655 and GOBS_RS09015 and GOBS_RS10455 and GOBS_RS18410 and GOBS_RS08470 and GOBS_RS10285 and GOBS_RS18635 and GOBS_RS01735 and GOBS_RS10170 and GOBS_RS20325 and GOBS_RS11945 and GOBS_RS18820

143. stearoyl-lipoteichoic acid synthesis (n=24), linked, unsubstituted (rxn10291_c0), EC 2.7.8.12
   24 CDPglycerol + Diglucosyl-1,2 distearoylglycerol ⇌ 24 CMP + 24 H+ + Stearoyllipoteichoic acid (n=24), linked, unsubstituted  (cytosol)
   Genes: GOBS_RS06295

144. stearoyl-lipoteichoic acid synthesis (n=24), linked, N-acetylglucosamine substituted (rxn10309_c0), EC 2.7.8.-
   24 UDP-N-acetylglucosamine + Stearoyllipoteichoic acid (n=24), linked, unsubstituted ⇌ 24 UDP + Stearoyllipoteichoic acid (n=24), linked, N-acetyl-D-glucosamine  (cytosol)
   Genes: GOBS_RS20250

145. guanylate kinase (GMP:dATP) (rxn09562_c0)
   H+ + dATP + GMP ⇌ GDP + dADP  (cytosol)
   Genes: GOBS_RS15285

146. Isomaltose 6-alpha-D-glucanohydrolase (rxn01259_c0), EC 3.2.1.10
   H2O + Brachiose → 2 D-Glucose  (cytosol)
   Genes: GOBS_RS23945

147. D-glucose aldose-ketose-isomerase (rxn00223_c0), EC 5.3.1.5
   D-Glucose ⇌ D-Fructose  (cytosol)
   Genes: GOBS_RS14560
   KEGG R00307

148. ATP:D-fructose 6-phosphotransferase (rxn00547_c0), EC 2.7.1.1, 2.7.1.4
   ATP + D-Fructose ⇌ ADP + H+ + D-fructose-6-phosphate  (cytosol)
   Genes: GOBS_RS19135
   KEGG R00760

149. D-mannose-6-phosphate aldose-ketose-isomerase (rxn00559_c0), EC 5.3.1.8
   D-mannose-6-phosphate ⇌ D-fructose-6-phosphate  (cytosol)
   Genes: GOBS_RS10505 and GOBS_RS20995
   KEGG R00772

150. D-glucose-6-phosphate aldose-ketose-isomerase (rxn00558_c0), EC 5.3.1.9
   D-glucose-6-phosphate ⇌ D-fructose-6-phosphate  (cytosol)
   Genes: GOBS_RS10720 and GOBS_RS10055
   KEGG R00771

151. RNA transcription (rxn13784_c0)
   → RNA transcription  (cytosol)
   Genes: GOBS_RS22110 and GOBS_RS19535 and GOBS_RS21920 and GOBS_RS19655 and GOBS_RS22115 and GOBS_RS03755 and GOBS_RS24980 and GOBS_RS24895 and GOBS_RS09155

152. Ferrocytochrome-c:oxygen oxidoreductase (rxn00058_c0), EC 1.7.2.1, 1.9.3.1
   O2 + 4 H+ + 4 Cytochrome c2+ ⇌ 2 H2O + 4 Cytochrome c3+  (cytosol)
   Genes: GOBS_RS16390 or (GOBS_RS19085 and GOBS_RS06635) or GOBS_RS16365
   KEGG R00081

153. aldehyde dehydrogenase (aminoacetaldehyde, NAD) (rxn05735_c0)
   H2O + NAD + Aminoacetaldehyde → NADH + Glycine + 2 H+  (cytosol)
   Genes: GOBS_RS09410 and GOBS_RS08480 and GOBS_RS18700 and GOBS_RS21490 and GOBS_RS21485 and GOBS_RS09495

154. aminopeptidase (rxn12643_c0), EC 3.4.13.18
   H2O + Ala-Leu → L-Alanine + L-Leucine  (cytosol)
   Genes: (GOBS_RS20580 and GOBS_RS21950) or (GOBS_RS16455 and GOBS_RS05485) or GOBS_RS15390 or GOBS_RS07615

155. isotetradecanoyl-lipoteichoic acid synthesis (n=24), linked, unsubstituted (rxn10294_c0), EC 2.7.8.12
   24 CDPglycerol + Diglucosyl-1,2 diisotetradecanoylglycerol ⇌ 24 CMP + 24 H+ + Isotetradecanoyllipoteichoic acid (n=24), linked, unsubstituted  (cytosol)
   Genes: GOBS_RS06295

156. isotetradecanoyl-lipoteichoic acid synthesis (n=24), linked, N-acetylglucosamine substituted (rxn10312_c0), EC 2.7.8.-
   24 UDP-N-acetylglucosamine + Isotetradecanoyllipoteichoic acid (n=24), linked, unsubstituted ⇌ 24 UDP + Isotetradecanoyllipoteichoic acid (n=24), linked, N-acetyl-D-glucosamine  (cytosol)
   Genes: GOBS_RS20250

157. FACOAL170(anteiso) (rxn05251_c0), EC 6.2.1.3
   ATP + CoA + fa12 → PPi + AMP + fa12coa  (cytosol)
   Genes: GOBS_RS11630 and GOBS_RS16315 and GOBS_RS08955 and GOBS_RS15015 and GOBS_RS22450 and GOBS_RS18270 and GOBS_RS20330 and GOBS_RS04005 and GOBS_RS10195

158. Protein biosynthesis (rxn13782_c0)
   → Protein biosynthesis  (cytosol)
   Genes: GOBS_RS22060 and GOBS_RS15435 and GOBS_RS20300 and GOBS_RS19945 and GOBS_RS19825 and GOBS_RS24985 and GOBS_RS22065 and GOBS_RS22045 and GOBS_RS07975 and GOBS_RS22050 and GOBS_RS15465 and GOBS_RS03275 and GOBS_RS04475 and GOBS_RS19285 and GOBS_RS16500 and GOBS_RS22080 and GOBS_RS24840 and GOBS_RS19465 and GOBS_RS07805 and GOBS_RS22125 and GOBS_RS22130 and GOBS_RS19660 and GOBS_RS20270 and GOBS_RS01370 and GOBS_RS24825 and GOBS_RS21560 and GOBS_RS15585 and GOBS_RS19525 and GOBS_RS21965 and GOBS_RS21975 and GOBS_RS21970 and GOBS_RS22085 and GOBS_RS21985 and GOBS_RS03075 and GOBS_RS21930 and GOBS_RS21860 and GOBS_RS15935 and GOBS_RS21910 and GOBS_RS22035 and GOBS_RS22175 and GOBS_RS14820 and GOBS_RS00860 and GOBS_RS24830 and GOBS_RS19950 and GOBS_RS22015 and GOBS_RS21935 and GOBS_RS14755 and GOBS_RS14835 and GOBS_RS21980 and GOBS_RS22010 and GOBS_RS07845 and GOBS_RS19695 and GOBS_RS22055 and GOBS_RS22020 and GOBS_RS21990 and GOBS_RS25405 and GOBS_RS14840 and GOBS_RS07840 and GOBS_RS22040 and GOBS_RS22120 and GOBS_RS22005 and GOBS_RS22000 and GOBS_RS03190 and GOBS_RS19550 and GOBS_RS21940 and GOBS_RS22025 and GOBS_RS19935 and GOBS_RS21995 and GOBS_RS21865 and GOBS_RS22030 and GOBS_RS14815 and GOBS_RS21925 and GOBS_RS15245 and GOBS_RS15475

159. acyl-CoA dehydrogenase (decanoyl-CoA) (rxn10012_c0)
   NADH + H+ + (2E)-Decenoyl-CoA → NAD + Decanoyl-CoA  (cytosol)
   Genes: GOBS_RS21300 and GOBS_RS19110 and GOBS_RS08900 and GOBS_RS13610 and GOBS_RS11640 and GOBS_RS06770

160. Maltodextrin glucosidase (dextrin) (rxn09989_c0)
   5 H2O + Dextrin → 6 D-Glucose  (cytosol)
   Genes: GOBS_RS23945

161. 2-Acetolactate methylmutase (rxn02187_c0), EC 5.4.99.3
   ALCTT ⇌ 2-Oxo-3-hydroxyisovalerate  (cytosol)
   Genes: GOBS_RS19885
   KEGG R03052

162. 3-Oxooctodecanoyl-ACP:malonyl-[acyl-carrier-protein] C-acyltransferase (decarboxylating) (rxn05460_c0), EC 2.3.1.0
   hexadecanoyl-acp + Malonyl-acyl-carrierprotein- → CO2 + ACP + 3-Oxooctodecanoyl-ACP  (cytosol)
   Genes: GOBS_RS17180 and GOBS_RS17170 and GOBS_RS11860

163. 3-Hydroxyoctodecanoyl-ACP:NADP+ oxidoreductase (rxn05461_c0), EC 1.1.1.0
   NADPH + H+ + 3-Oxooctodecanoyl-ACP ⇌ NADP + 3-Hydroxyoctodecanoyl-ACP  (cytosol)
   Genes: GOBS_RS01520 and GOBS_RS03655 and GOBS_RS10455 and GOBS_RS09015 and GOBS_RS18410 and GOBS_RS08470 and GOBS_RS10285 and GOBS_RS18635 and GOBS_RS01735 and GOBS_RS10170 and GOBS_RS20325 and GOBS_RS11945 and GOBS_RS18820

164. rxn04132 (rxn04132_c0)
   H2O + 5-Hydroxyisourate → CO2 + H+ + (R)-Allantoin  (cytosol)
   KEGG R06063

165. anteisopentadecanoyl-lipoteichoic acid synthesis (n=24), linked, unsubstituted (rxn10296_c0), EC 2.7.8.12
   24 CDPglycerol + Diglucosyl-1,2 dianteisopentadecanoylglycerol ⇌ 24 CMP + 24 H+ + Anteisopentadecanoyllipoteichoic acid (n=24), linked, unsubstituted  (cytosol)
   Genes: GOBS_RS06295

166. anteisopentadecanoyl-lipoteichoic acid synthesis (n=24), linked, N-acetylglucosamine substituted (rxn10314_c0), EC 2.7.8.-
   24 UDP-N-acetylglucosamine + Anteisopentadecanoyllipoteichoic acid (n=24), linked, unsubstituted ⇌ 24 UDP + Anteisopentadecanoyllipoteichoic acid (n=24), linked, N-acetyl-D-glucosamine  (cytosol)
   Genes: GOBS_RS20250

167. anteisoheptadecanoyl-lipoteichoic acid synthesis (n=24), linked, unsubstituted (rxn10293_c0), EC 2.7.8.12
   24 CDPglycerol + Diglucosyl-1,2 dianteisoheptadecanoylglycerol ⇌ 24 CMP + 24 H+ + Anteisoheptadecanoyllipoteichoic acid (n=24), linked, unsubstituted  (cytosol)
   Genes: GOBS_RS06295

168. anteisoheptadecanoyl-lipoteichoic acid synthesis (n=24), linked, N-acetylglucosamine substituted (rxn10311_c0), EC 2.7.8.-
   24 UDP-N-acetylglucosamine + Anteisoheptadecanoyllipoteichoic acid (n=24), linked, unsubstituted ⇌ 24 UDP + Anteisoheptadecanoyllipoteichoic acid (n=24), linked, N-acetyl-D-glucosamine  (cytosol)
   Genes: GOBS_RS20250

169. ATP:5-dehydro-2-deoxy-D-gluconate 6-phosphotransferase (rxn03932_c0)
   ATP + DKH ⇌ ADP + H+ + DKHP  (cytosol)
   Genes: GOBS_RS13410 and GOBS_RS13400

170. sulphite reductase (rxn05902_c0), EC 1.8.7.1
   3 H2O + H2S + 3 Oxidizedferredoxin ⇌ 6 H+ + Sulfite + 3 Reducedferredoxin  (cytosol)
   Genes: GOBS_RS05340

171. FACOAL140(ISO) (rxn05247_c0), EC 6.2.1.3
   ATP + CoA + fa1 → PPi + AMP + fa1coa  (cytosol)
   Genes: GOBS_RS11630 and GOBS_RS16315 and GOBS_RS08955 and GOBS_RS15015 and GOBS_RS22450 and GOBS_RS18270 and GOBS_RS20330 and GOBS_RS04005 and GOBS_RS10195

172. 4-methyl-trans-pent-2-enoyl-ACP:NAD+ oxidoreductase (A-specific) (rxn05445_c0), EC 1.3.1.0
   NADH + H+ + 4-methyl-trans-pent-2-enoyl-ACP → NAD + 4-methyl-pentanoyl-ACP  (cytosol)
   Genes: GOBS_RS10290

173. 4-methyl-pentanoyl-ACP:malonyl-[acyl-carrier-protein] C-acyltransferase (decarboxylating) (rxn05413_c0), EC 2.3.1.0
   Malonyl-acyl-carrierprotein- + 4-methyl-pentanoyl-ACP → CO2 + ACP + 6-methyl-3-oxo-heptanoyl-ACP  (cytosol)
   Genes: GOBS_RS17180 and GOBS_RS17170 and GOBS_RS11860

174. 6-methyl-3-oxo-heptanoyl-ACP:NADP+ oxidoreductase (rxn05414_c0), EC 1.1.1.0
   NADPH + H+ + 6-methyl-3-oxo-heptanoyl-ACP ⇌ NADP + 6-methyl-3-hydroxy-heptanoyl-ACP  (cytosol)
   Genes: GOBS_RS01520 and GOBS_RS03655 and GOBS_RS10455 and GOBS_RS09015 and GOBS_RS18410 and GOBS_RS10285 and GOBS_RS08470 and GOBS_RS18635 and GOBS_RS01735 and GOBS_RS10170 and GOBS_RS20325 and GOBS_RS11945 and GOBS_RS18820

175. 12-methyl-trans-tridec-2-enoyl-ACP:NAD+ oxidoreductase (A-specific) (rxn05449_c0), EC 1.3.1.0
   NADH + H+ + 12-methyl-trans-tridec-2-enoyl-ACP → NAD + 12-methyl-tridecanoyl-ACP  (cytosol)
   Genes: GOBS_RS10290

176. 12-methyl-tridecanoyl-ACP:malonyl-[acyl-carrier-protein] C-acyltransferase (decarboxylating) (rxn05429_c0), EC 2.3.1.0
   Malonyl-acyl-carrierprotein- + 12-methyl-tridecanoyl-ACP → CO2 + ACP + 14-methyl-3-oxo-pentadecanoyl-ACP  (cytosol)
   Genes: GOBS_RS17180 and GOBS_RS17170 and GOBS_RS11860

177. 14-methyl-3-oxo-pentadecanoyl-ACP:NADP+ oxidoreductase (rxn05430_c0), EC 1.1.1.0
   NADPH + H+ + 14-methyl-3-oxo-pentadecanoyl-ACP ⇌ NADP + 14-methyl-3-hydroxy-pentadecanoyl-ACP  (cytosol)
   Genes: GOBS_RS01520 and GOBS_RS03655 and GOBS_RS09015 and GOBS_RS10455 and GOBS_RS18410 and GOBS_RS08470 and GOBS_RS10285 and GOBS_RS18635 and GOBS_RS01735 and GOBS_RS10170 and GOBS_RS20325 and GOBS_RS11945 and GOBS_RS18820

178. 4a-hydroxytetrahydrobiopterin hydro-lyase (rxn03236_c0), EC 4.2.1.96
   4a-Hydroxytetrahydrobiopterin ⇌ H2O + Dihydrobiopterin  (cytosol)
   Genes: GOBS_RS05325
   KEGG R04734

179. FACOAL170(ISO) (rxn05252_c0), EC 6.2.1.3
   ATP + CoA + fa11 → PPi + AMP + fa11coa  (cytosol)
   Genes: GOBS_RS11630 and GOBS_RS16315 and GOBS_RS08955 and GOBS_RS15015 and GOBS_RS22450 and GOBS_RS18270 and GOBS_RS20330 and GOBS_RS04005 and GOBS_RS10195

180. isopentadecanoyl-lipoteichoic acid synthesis (n=24), linked, unsubstituted (rxn10295_c0), EC 2.7.8.12
   24 CDPglycerol + Diglucosyl-1,2 diisopentadecanoylglycerol ⇌ 24 CMP + 24 H+ + Isopentadecanoyllipoteichoic acid (n=24), linked, unsubstituted  (cytosol)
   Genes: GOBS_RS06295

181. isopentadecanoyl-lipoteichoic acid synthesis (n=24), linked, N-acetylglucosamine substituted (rxn10313_c0), EC 2.7.8.-
   24 UDP-N-acetylglucosamine + Isopentadecanoyllipoteichoic acid (n=24), linked, unsubstituted ⇌ 24 UDP + Isopentadecanoyllipoteichoic acid (n=24), linked, N-acetyl-D-glucosamine  (cytosol)
   Genes: GOBS_RS20250

182. FACOAL150(ISO) (rxn05249_c0), EC 6.2.1.3
   ATP + CoA + fa3 → PPi + AMP + fa3coa  (cytosol)
   Genes: GOBS_RS11630 and GOBS_RS16315 and GOBS_RS08955 and GOBS_RS15015 and GOBS_RS22450 and GOBS_RS18270 and GOBS_RS20330 and GOBS_RS04005 and GOBS_RS10195

183. Dihydrolipoamide:NAD+ oxidoreductase (rxn01241_c0), EC 1.8.1.4
   NAD + Dihydrolipoamide ⇌ NADH + H+ + Lipoamide  (cytosol)
   Genes: GOBS_RS16465 or GOBS_RS21385 or GOBS_RS14460
   KEGG R01698

184. 8-methyl-trans-non-2-enoyl-ACP:NAD+ oxidoreductase (A-specific) (rxn05447_c0), EC 1.3.1.0
   NADH + H+ + 8-methyl-trans-non-2-enoyl-ACP → NAD + 8-methyl-nonanoyl-ACP  (cytosol)
   Genes: GOBS_RS10290

185. 8-methyl-nonanoyl-ACP:malonyl-[acyl-carrier-protein] C-acyltransferase (decarboxylating) (rxn05421_c0), EC 2.3.1.0
   Malonyl-acyl-carrierprotein- + 8-methyl-nonanoyl-ACP → CO2 + ACP + 10-methyl-3-oxo-undecanoyl-ACP  (cytosol)
   Genes: GOBS_RS17180 and GOBS_RS17170 and GOBS_RS11860

186. 10-methyl-3-oxo-undecanoyl-ACP:NADP+ oxidoreductase (rxn05422_c0), EC 1.1.1.0
   NADPH + H+ + 10-methyl-3-oxo-undecanoyl-ACP ⇌ NADP + 10-methyl-3-hydroxy-undecanoyl-ACP  (cytosol)
   Genes: GOBS_RS01520 and GOBS_RS10285 and GOBS_RS03655 and GOBS_RS10455 and GOBS_RS08470 and GOBS_RS18410 and GOBS_RS09015 and GOBS_RS18635 and GOBS_RS10170 and GOBS_RS01735 and GOBS_RS20325 and GOBS_RS11945 and GOBS_RS18820

187. myristoyl-lipoteichoic acid synthesis (n=24), linked, unsubstituted (rxn10290_c0), EC 2.7.8.12
   24 CDPglycerol + Diglucosyl-1,2 dimyristoylglycerol ⇌ 24 CMP + 24 H+ + Myristoyllipoteichoic acid (n=24), linked, unsubstituted  (cytosol)
   Genes: GOBS_RS06295

188. myristoyl-lipoteichoic acid synthesis (n=24), linked, N-acetylglucosamine substituted (rxn10308_c0), EC 2.7.8.-
   24 UDP-N-acetylglucosamine + Myristoyllipoteichoic acid (n=24), linked, unsubstituted ⇌ 24 UDP + Myristoyllipoteichoic acid (n=24), linked, N-acetyl-D-glucosamine  (cytosol)
   Genes: GOBS_RS20250

189. 1,4-alpha-glucan-branching enzyme (rxn05740_c0)
   Phosphate + Glycogen ⇌ Glucose-1-phosphate + glycogen(n-1)  (cytosol)
   Genes: GOBS_RS20025

190. CDP-glycerol:poly(glycerophosphate) glycerophosphotransferase (rxn10192_c0), EC 2.7.8.12
   45 CDPglycerol + N-Acetyl-beta-D-mannosaminyl-1,4-N-acetyl-D- glucosaminyldiphosphoundecaprenol ⇌ 45 CMP + 45 H+ + Prenol-45n teichoic acid  (cytosol)
   Genes: GOBS_RS06295

191. acyl-CoA dehydrogenase (dodecanoyl-CoA) (rxn10013_c0)
   NADH + H+ + (2E)-Dodecenoyl-CoA → NAD + Lauroyl-CoA  (cytosol)
   Genes: GOBS_RS21300 and GOBS_RS19110 and GOBS_RS08900 and GOBS_RS13610 and GOBS_RS11640 and GOBS_RS06770

192. rxn04133 (rxn04133_c0)
   H2O + 5-Hydroxyisourate → CO2 + H+ + Allantoin  (cytosol)
   KEGG R06064

193. Allantoin amidohydrolase (rxn01748_c0), EC 3.5.2.5
   H2O + Allantoin ⇌ Allantoate  (cytosol)
   Genes: GOBS_RS13895
   KEGG R02424

194. palmitoyl-lipoteichoic acid synthesis (n=24), linked, unsubstituted (rxn10289_c0), EC 2.7.8.12
   24 CDPglycerol + Diglucosyl-1,2 dipalmitoylglycerol ⇌ 24 CMP + 24 H+ + Palmitoyllipoteichoic acid (n=24), linked, unsubstituted  (cytosol)
   Genes: GOBS_RS06295

195. palmitoyl-lipoteichoic acid synthesis (n=24), linked, N-acetylglucosamine substituted (rxn10307_c0), EC 2.7.8.-
   24 UDP-N-acetylglucosamine + Palmitoyllipoteichoic acid (n=24), linked, unsubstituted ⇌ 24 UDP + Palmitoyllipoteichoic acid (n=24), linked, N-acetyl-D-glucosamine  (cytosol)
   Genes: GOBS_RS20250

196. Acetamide amidohydrolase (rxn00231_c0), EC 3.5.1.4
   H2O + Acetamide → NH3 + Acetate  (cytosol)
   Genes: GOBS_RS00250
   KEGG R00321

197. Cystathionine L-homocysteine-lyase (deaminating) (rxn00950_c0), EC 4.4.1.8
   H2O + Cystathionine → NH3 + Pyruvate + Homocysteine  (cytosol)
   Genes: GOBS_RS08790
   KEGG R01285

198. 2-Acetolactate pyruvate-lyase (carboxylating) (rxn02185_c0), EC 2.2.1.6
   TPP + ALCTT ⇌ Pyruvate + 2-Hydroxyethyl-ThPP  (cytosol)
   Genes: GOBS_RS19890 and GOBS_RS19895
   KEGG R03050

199. 3-deoxy-D-manno-octulosonate D-arabinose-lyase (pyruvate-forming) (rxn01151_c0), EC 4.1.2.23
   Pyruvate + D-Arabinose → KDO  (cytosol)
   KEGG R01576

200. (S)-2-Aceto-2-hydroxybutanoate pyruvate-lyase (carboxylating) (rxn03194_c0), EC 2.2.1.6
   2-Oxobutyrate + 2-Hydroxyethyl-ThPP ⇌ TPP + 2-Aceto-2-hydroxybutanoate  (cytosol)
   Genes: GOBS_RS19890 and GOBS_RS19895
   KEGG R04673

201. trans-Octodec-2-enoyl-ACP:NAD+ oxidoreductase (A-specific) (rxn05464_c0), EC 1.3.1.0
   NADH + H+ + trans-Octodec-2-enoyl-ACP → NAD + Octodecanoyl-ACP  (cytosol)
   Genes: GOBS_RS10290

202. 2-Methylpropanoyl-CoA:oxygen 2,3-oxidoreductase (rxn01923_c0), EC 1.3.99.2
   O2 + 2 Isobutyryl-CoA → 2 H2O + 2 Methacrylyl-CoA  (cytosol)
   Genes: GOBS_RS12480

203. palmitoyl-1-acylglycerol-3-phosphate O-acyltransferase (rxn10211_c0), EC 2.3.1.51
   Palmitoyl-CoA + 1-hexadecanoyl-sn-glycerol 3-phosphate → CoA + 1,2-dihexadecanoyl-sn-glycerol 3-phosphate  (cytosol)
   Genes: GOBS_RS13190 and GOBS_RS16285 and GOBS_RS02800 and GOBS_RS19750

204. S-Adenosyl-L-methionine hydrolase (rxn00125_c0), EC 3.3.1.2
   H+ + 5-Methylthioadenosine + L-Homoserine → H2O + S-Adenosyl-L-methionine  (cytosol)
   KEGG R00175

205. stearoyl-cardiolipin synthase (rxn10336_c0)
   2 Phosphatidylglycerol dioctadecanoyl → Glycerol + Stearoylcardiolipin (B. subtilis)  (cytosol)

206. 2-octaprenylphenol hydroxylase (rxn12225_c0)
   O2 + 2 2-Octaprenylphenol → 2 2-Octaprenyl-6-hydroxyphenol  (cytosol)

207. Adenosine 3',5'-bisphosphate 3'-phosphohydrolase (rxn00137_c0), EC 3.1.3.7
   H2O + Adenosine 3-5-bisphosphate → Phosphate + AMP  (cytosol)
   KEGG R00188

208. 2-octaprenyl-6-methoxyphenol hydroxylase (rxn12224_c0)
   O2 + 2-Octaprenyl-6-methoxyphenol → H2O + 2-Octaprenyl-6-methoxy-1,4-benzoquinone  (cytosol)

209. peptide-methionine:thioredoxin-disulfide S-oxidoreductase (rxn07438_c0), EC 1.8.4.12
   H2O + trdox + Peptide-L-methionine ⇌ trdrd + Peptide-L-methionine (R)-S-oxide  (cytosol)
   Genes: GOBS_RS09305
   KEGG R07607

210. hydrogen peroxide reductase (thioredoxin) (rxn09296_c0), EC 1.11.1.-
   H2O2 + trdrd → 2 H2O + trdox  (cytosol)
   Genes: GOBS_RS22735 and GOBS_RS24925